lane122s000603_bin.3.o (franciscozorrilla/soil_auxo): Cofactor and Prosthetic Group Metabolism
Organism: an organism or community that the file does not name
5 reactions and 2 genes.
The model file names no subsystems; reactions are grouped by the subsystem or pathway that their identifiers have in BiGG, VMH, KEGG or MetaCyc, so a group may be only a fragment of its pathway.

1. Aminopyrimidine aminohydrolase
   H2O + Thiamin → 4-Amino-5-hydroxymethyl-2-methylpyrimidine + 4-Methyl-5-(2-hydroxyethyl)-thiazole + H+  (cytosol)

2. Dephospho-CoA kinase
   ATP + Dephospho-CoA → ADP + Coenzyme A + H+  (cytosol)

3. 6-hydroxymethyl-dihydropterin pyrophosphokinase
   6-hydroxymethyl dihydropterin + ATP → 6-hydroxymethyl-dihydropterin pyrophosphate + AMP + H+  (cytosol)

4. Hydrogen peroxide reductase (thioredoxin), EC 1.11.1.15, 1.11.1.16
   Hydrogen peroxide + Reduced thioredoxin → 2 H2O + Oxidized thioredoxin  (cytosol)
   Genes: k141_373366_flag_1_multi_2_0000_len_2967_3 or k141_67434_flag_1_multi_3_0000_len_2126_2 or (k141_373366_flag_1_multi_2_0000_len_2967_3 and k141_67434_flag_1_multi_3_0000_len_2126_2)

5. Pantothenate kinase
   ATP + (R)-Pantothenate → D-4'-Phosphopantothenate + ADP + H+  (cytosol)

Genes: k141_373366_flag_1_multi_2_0000_len_2967_3, k141_67434_flag_1_multi_3_0000_len_2126_2